# Biosynthesis of secondary metabolites - Aureimonas sp. SA4125 (part 2 of 3)
KEGG pathway auz01110
Organism: Aureimonas sp. SA4125 (Prokaryotes > Bacteria > Alphaproteobacteria > Aureimonas)
Genes are placed on KEGG's reference pathway by orthology. The organism may not use every step.

[Heme biosynthesis, plants and bacteria, glutamate => heme (module M00121, partly present)]
8) Coproporphyrinogen III <=> Protoporphyrinogen IX. Coproporphyrinogen III + Oxygen <=> Protoporphyrinogen IX + 2 CO2 + 2 H2O (R03220, EC 1.3.3.3). Catalysed by coproporphyrinogen III oxidase: Sa4125_33790. Alternatively: Coproporphyrinogen III + 2 S-Adenosyl-L-methionine <=> Protoporphyrinogen IX + 2 CO2 + 2 L-Methionine + 2 5'-Deoxyadenosine (R06895, EC 1.3.98.3). Catalysed by oxygen-independent coproporphyrinogen III oxidase: hemN_2 (Sa4125_29440).
9) Protoporphyrinogen IX => Protoporphyrin. Protoporphyrinogen IX + 3 Acceptor <=> Protoporphyrin + 3 Reduced acceptor (R12605, EC 1.3.99.-). Catalysed by protoporphyrinogen IX oxidase: Sa4125_44050.
10) Protoporphyrin <=> Heme. Protoporphyrin + Fe2+ <=> Heme + 2 H+ (R00310, EC 4.98.1.1). Catalysed by protoporphyrin/coproporphyrin ferrochelatase: hemH (Sa4125_10530).

[Ubiquinone biosynthesis, prokaryotes, chorismate (+ polyprenyl-PP) => ubiquinol (module M00117, partly present)]
1) Chorismate <=> 4-Hydroxybenzoate. Reaction R01302. No gene is listed for this step.
2) 4-Hydroxybenzoate + all-trans-Polyprenyl diphosphate <=> 4-Hydroxy-3-polyprenylbenzoate. all-trans-Polyprenyl diphosphate + 4-Hydroxybenzoate <=> 4-Hydroxy-3-polyprenylbenzoate + Diphosphate (R05000, EC 2.5.1.39). Catalysed by 4-hydroxybenzoate polyprenyltransferase: ubiA (Sa4125_06110).
3) 4-Hydroxy-3-polyprenylbenzoate <=> 2-Polyprenylphenol. Reaction R04985. No gene is listed for this step.
4) 2-Polyprenylphenol <=> 2-Polyprenyl-6-hydroxyphenol. Reaction R08768. No gene is listed for this step.
5) 2-Polyprenyl-6-hydroxyphenol <=> 2-Polyprenyl-6-methoxyphenol. 2-Polyprenyl-6-hydroxyphenol + S-Adenosyl-L-methionine <=> 2-Polyprenyl-6-methoxyphenol + S-Adenosyl-L-homocysteine (R08769, EC 2.1.1.222). Catalysed by 2-polyprenyl-6-hydroxyphenyl methylase / 3-demethylubiquinone-9 3-methyltransferase: ubiG (Sa4125_36360).
6) 2-Polyprenyl-6-methoxyphenol <=> 2-Methoxy-6-all-trans-polyprenyl-1,4-benzoquinol. 2-Polyprenyl-6-methoxyphenol + Oxygen <=> 2-Methoxy-6-all-trans-polyprenyl-1,4-benzoquinol + H2O (R12658, EC 1.14.13.-). Catalysed by 2-octaprenyl-6-methoxyphenol hydroxylase: ubiH (Sa4125_21170), Sa4125_42770.
7) 2-Methoxy-6-all-trans-polyprenyl-1,4-benzoquinol <=> 5-Methoxy-2-methyl-3-(all-trans-polyprenyl)benzene-1,4-diol. S-Adenosyl-L-methionine + 2-Methoxy-6-all-trans-polyprenyl-1,4-benzoquinol <=> S-Adenosyl-L-homocysteine + 5-Methoxy-2-methyl-3-(all-trans-polyprenyl)benzene-1,4-diol (R09737, EC 2.1.1.201). Catalysed by demethylmenaquinone methyltransferase / 2-methoxy-6-polyprenyl-1,4-benzoquinol methylase: ubiE (Sa4125_46870).
8) 5-Methoxy-2-methyl-3-(all-trans-polyprenyl)benzene-1,4-diol <=> 3-Demethylubiquinol. Reaction R12067. No gene is listed for this step.
9) 3-Demethylubiquinol <=> Ubiquinol. S-Adenosyl-L-methionine + 3-Demethylubiquinol <=> S-Adenosyl-L-homocysteine + Ubiquinol (R12657, EC 2.1.1.64). Catalysed by 2-polyprenyl-6-hydroxyphenyl methylase / 3-demethylubiquinone-9 3-methyltransferase: ubiG.

[Siroheme biosynthesis, glutamyl-tRNA => siroheme (module M00846, partly present)]
1) L-Glutamyl-tRNA(Glu) <=> (S)-4-Amino-5-oxopentanoate. Reaction R04109. No gene is listed for this step.
2) (S)-4-Amino-5-oxopentanoate <=> 5-Aminolevulinate. Reaction R02272. No gene is listed for this step.
3) 5-Aminolevulinate <=> Porphobilinogen. Reaction R00036 (hemB), as in step 4 of module M00121.
4) Porphobilinogen <=> Hydroxymethylbilane. Reaction R00084 (hemC), as in step 5 of module M00121.
5) Hydroxymethylbilane <=> Uroporphyrinogen III. Reaction R03165. No gene is listed for this step.
6) Uroporphyrinogen III <=> Precorrin 2. 2 S-Adenosyl-L-methionine + Uroporphyrinogen III <=> 2 S-Adenosyl-L-homocysteine + Precorrin 2 (R03194, EC 2.1.1.107). Catalysed by uroporphyrin-III C-methyltransferase / precorrin-2 dehydrogenase / sirohydrochlorin ferrochelatase: cysG_1 (Sa4125_21330), cysG_2 (Sa4125_39360).
7) Precorrin 2 <=> Sirohydrochlorin. Precorrin 2 + NAD+ <=> Sirohydrochlorin + NADH + H+ (R03947, EC 1.3.1.76). Catalysed by uroporphyrin-III C-methyltransferase / precorrin-2 dehydrogenase / sirohydrochlorin ferrochelatase: cysG_1, cysG_2.
8) Sirohydrochlorin <=> Siroheme. Siroheme + 2 H+ <=> Fe2+ + Sirohydrochlorin (R02864, EC 4.99.1.4). Catalysed by uroporphyrin-III C-methyltransferase / precorrin-2 dehydrogenase / sirohydrochlorin ferrochelatase: cysG_1, cysG_2.

[Ornithine-ammonia cycle (module M00978, partly present)]
1) Ammonia <=> L-Glutamine. ATP + L-Glutamate + Ammonia <=> ADP + Orthophosphate + L-Glutamine (R00253, EC 6.3.1.2). Catalysed by glutamine synthetase: Sa4125_03240, glnA (Sa4125_10760), Sa4125_11510, glnA3 (Sa4125_22430).
2) L-Glutamine <=> Carbamoyl phosphate. 2 ATP + L-Glutamine + HCO3- + H2O <=> 2 ADP + Orthophosphate + L-Glutamate + Carbamoyl phosphate (R00575, EC 6.3.5.5). Catalysed by carbamoyl-phosphate synthase large subunit: carB (Sa4125_33150); carbamoyl-phosphate synthase small subunit: carA (Sa4125_33130).
3) Carbamoyl phosphate <=> L-Citrulline. Carbamoyl phosphate + L-Ornithine <=> Orthophosphate + L-Citrulline (R01398, EC 2.1.3.3). Catalysed by ornithine carbamoyltransferase: arcB (Sa4125_11080).
4) L-Citrulline <=> N-(L-Arginino)succinate. ATP + L-Citrulline + L-Aspartate <=> AMP + Diphosphate + N-(L-Arginino)succinate (R01954, EC 6.3.4.5). Catalysed by argininosuccinate synthase: argG (Sa4125_42270).
5) N-(L-Arginino)succinate <=> L-Arginine. N-(L-Arginino)succinate <=> Fumarate + L-Arginine (R01086, EC 4.3.2.1). Catalysed by argininosuccinate lyase: argH1 (Sa4125_36900).
6) L-Arginine <=> CO2 + Ammonia. Reaction R13308. No gene is listed for this step.

[Pantothenate biosynthesis, valine/L-aspartate => pantothenate (module M00119, partly present)]
1) L-Valine <=> 3-Methyl-2-oxobutanoic acid. Reaction R01214 (Sa4125_33420, Sa4125_35380), as in step 5 of module M00019.
2) 3-Methyl-2-oxobutanoic acid <=> 2-Dehydropantoate. 5,10-Methylenetetrahydrofolate + 3-Methyl-2-oxobutanoic acid + H2O <=> Tetrahydrofolate + 2-Dehydropantoate (R01226, EC 2.1.2.11). Catalysed by 3-methyl-2-oxobutanoate hydroxymethyltransferase: panB3 (Sa4125_13790).
3) 2-Dehydropantoate <=> (R)-Pantoate. Reaction R02472. No gene is listed for this step.
4) New starting compound: L-Aspartate <=> beta-Alanine. Reaction R00489. No gene is listed for this step.
5) (R)-Pantoate + beta-Alanine <=> Pantothenate. ATP + (R)-Pantoate + beta-Alanine <=> AMP + Diphosphate + Pantothenate (R02473, EC 6.3.2.1). Catalysed by pantoate--beta-alanine ligase: panC (Sa4125_13780).

[Zeaxanthin biosynthesis, lycopene => beta-carotene => zeaxanthin (module M01045, partly present)]
1) Lycopene <=> gamma-Carotene. Reaction R05341. No gene is listed for this step.
2) gamma-Carotene <=> beta-Carotene. Reaction R03824. No gene is listed for this step.
3) beta-Carotene <=> beta-Cryptoxanthin. beta-Carotene + 2 Reduced ferredoxin + H+ + Oxygen <=> beta-Cryptoxanthin + 2 Oxidized ferredoxin + H2O (R07558, EC 1.14.15.24). Catalysed by beta-carotene 3-hydroxylase: Sa4125_04020.
4) beta-Cryptoxanthin <=> Zeaxanthin. beta-Cryptoxanthin + 2 Reduced ferredoxin + H+ + Oxygen <=> Zeaxanthin + 2 Oxidized ferredoxin + H2O (R07559, EC 1.14.15.24). Catalysed by beta-carotene 3-hydroxylase: Sa4125_04020.

[Further reactions]
  Acetyl-CoA <=> Acetoacetyl-CoA. 2 Acetyl-CoA <=> CoA + Acetoacetyl-CoA (R00238, EC 2.3.1.9). Catalysed by acetyl-CoA C-acetyltransferase: Sa4125_07320, Sa4125_37760, Sa4125_40380.
  Demethylmenaquinol <=> Menaquinol. Demethylmenaquinol + S-Adenosyl-L-methionine <=> Menaquinol + S-Adenosyl-L-homocysteine (R09736, EC 2.1.1.163). Catalysed by demethylmenaquinone methyltransferase / 2-methoxy-6-polyprenyl-1,4-benzoquinol methylase: ubiE.
  D-Fructose 6-phosphate <=> D-Mannose 6-phosphate. D-Mannose 6-phosphate <=> D-Fructose 6-phosphate (R00772, EC 5.3.1.8). Catalysed by mannose-1-phosphate guanylyltransferase / mannose-6-phosphate isomerase: xanB (Sa4125_08770).
  D-Mannose 6-phosphate <=> D-Mannose 1-phosphate (R01818, EC 5.4.2.8). Catalysed by phosphomannomutase: noeK (Sa4125_14440).
  D-Mannose 1-phosphate <=> GDP-mannose. GTP + D-Mannose 1-phosphate <=> Diphosphate + GDP-mannose (R00885, EC 2.7.7.13). Catalysed by mannose-1-phosphate guanylyltransferase: gcd1_2 (Sa4125_14750); mannose-1-phosphate guanylyltransferase / mannose-6-phosphate isomerase: xanB.
  L-Galactose <=> L-Galactono-1,4-lactone. L-Galactose + NAD+ <=> L-Galactono-1,4-lactone + NADH + H+ (R07675, EC 1.1.1.122). Catalysed by D-threo-aldose 1-dehydrogenase: fdh (Sa4125_45390), Sa4125_45510.
  Glycine <=> 5-Aminolevulinate. Succinyl-CoA + Glycine <=> 5-Aminolevulinate + CoA + CO2 (R00830, EC 2.3.1.37). Catalysed by 5-aminolevulinate synthase: Sa4125_09600, hemA (Sa4125_27660).
  Anthraniloyl-CoA <=> 2-Methylquinolin-4-ol. Anthraniloyl-CoA + 2 Malonyl-CoA <=> 2-Methylquinolin-4-ol + 3 CO2 + 3 CoA (R12049, EC 2.3.1.-). Catalysed by acyl carrier protein: acpP (Sa4125_15800).
  Indoleglycerol phosphate <=> Indole. Indoleglycerol phosphate <=> Indole + D-Glyceraldehyde 3-phosphate (R02340, EC 4.2.1.20). Catalysed by tryptophan synthase alpha chain: trpA; tryptophan synthase beta chain: trpB.
  L-Methionine <=> S-Adenosyl-L-methionine. Orthophosphate + Diphosphate + S-Adenosyl-L-methionine <=> ATP + L-Methionine + H2O (R00177, EC 2.5.1.6). Catalysed by S-adenosylmethionine synthetase: metK (Sa4125_46210).
  gamma-Carotene <=> 1'-Hydroxy-gamma-carotene. gamma-Carotene + H2O <=> 1'-Hydroxy-gamma-carotene (R07516, EC 4.2.1.131). Catalysed by carotenoid 1,2-hydratase: Sa4125_27800.
  1'-Hydroxy-1',2'-dihydro-beta,psi-caroten-4'-one <=> Thiothece-474. 1'-Hydroxy-1',2'-dihydro-beta,psi-caroten-4'-one + S-Adenosyl-L-methionine <=> Thiothece-474 + S-Adenosyl-L-homocysteine (R12753, EC 2.1.1.210). Catalysed by demethylspheroidene O-methyltransferase: Sa4125_27770.
  dTDP-glucose <=> dTDP-4-oxo-6-deoxy-D-glucose. dTDP-glucose <=> dTDP-4-oxo-6-deoxy-D-glucose + H2O (R06513, EC 4.2.1.46). Catalysed by dTDP-glucose 4,6-dehydratase: rfbB (Sa4125_14720).
  dTDP-4-dehydro-beta-L-rhamnose <=> dTDP-L-rhamnose. dTDP-L-rhamnose + NADP+ <=> dTDP-4-dehydro-beta-L-rhamnose + NADPH + H+ (R02777, EC 1.1.1.133). Catalysed by dTDP-4-dehydrorhamnose reductase: Sa4125_14890.
  alpha-Carotene <=> Zeinoxanthin. alpha-Carotene + 2 Reduced ferredoxin + H+ + Oxygen <=> Zeinoxanthin + 2 Oxidized ferredoxin + H2O (R07530, EC 1.14.15.24). Catalysed by beta-carotene 3-hydroxylase: Sa4125_04020.
  Canthaxanthin <=> Phoenicoxanthin. Canthaxanthin + 2 Reduced ferredoxin + H+ + Oxygen <=> Phoenicoxanthin + 2 Oxidized ferredoxin + H2O (R07568, EC 1.14.15.24). Catalysed by beta-carotene 3-hydroxylase: Sa4125_04020.
  Phoenicoxanthin <=> Astaxanthin. Phoenicoxanthin + 2 Reduced ferredoxin + H+ + Oxygen <=> Astaxanthin + 2 Oxidized ferredoxin + H2O (R07572, EC 1.14.15.24). Catalysed by beta-carotene 3-hydroxylase: Sa4125_04020.
  Prephenate <=> Phenylpyruvate. Prephenate <=> Phenylpyruvate + H2O + CO2 (R01373, EC 4.2.1.51). Catalysed by prephenate dehydratase: pheA (Sa4125_02140).
  Phenylpyruvate <=> L-Phenylalanine. L-Phenylalanine + 2-Oxoglutarate <=> Phenylpyruvate + L-Glutamate (R00694, EC 2.6.1.1, 2.6.1.9). Catalysed by aspartate aminotransferase: aatA (Sa4125_33230); histidinol-phosphate aminotransferase: Sa4125_13000, hisC.
  L-Arogenate <=> L-Tyrosine. L-Arogenate + NAD+ <=> L-Tyrosine + CO2 + NADH + H+ (R00732, EC 1.3.1.43). Catalysed by cyclohexadieny/prephenate dehydrogenase: Sa4125_36790.
  L-Arogenate <=> L-Phenylalanine. L-Arogenate <=> L-Phenylalanine + H2O + CO2 (R00691, EC 4.2.1.51). Catalysed by prephenate dehydratase: pheA.
  L-Glutamate + L-Cysteine => gamma-L-Glutamyl-L-cysteine. ATP + L-Glutamate + L-Cysteine <=> ADP + Orthophosphate + gamma-L-Glutamyl-L-cysteine (R00894, EC 6.3.2.2). Catalysed by glutamate---cysteine ligase: Sa4125_03170.
  trans,trans-Farnesyl diphosphate <=> di-trans,poly-cis-Undecaprenyl diphosphate. trans,trans-Farnesyl diphosphate + 8 Isopentenyl diphosphate <=> di-trans,poly-cis-Undecaprenyl diphosphate + 8 Diphosphate (R06447, EC 2.5.1.31). Catalysed by undecaprenyl diphosphate synthase: uppS (Sa4125_22520).
  trans,trans-Farnesyl diphosphate <=> all-trans-Octaprenyl diphosphate. trans,trans-Farnesyl diphosphate + 5 Isopentenyl diphosphate <=> all-trans-Octaprenyl diphosphate + 5 Diphosphate (R09248, EC 2.5.1.90). Catalysed by octaprenyl-diphosphate synthase: ispB (Sa4125_05980).
  Acyl-carrier protein + Malonyl-CoA <=> Malonyl-[acyl-carrier protein]. Malonyl-CoA + Acyl-carrier protein <=> CoA + Malonyl-[acyl-carrier protein] (R01626, EC 2.3.1.39). Catalysed by [acyl-carrier-protein] S-malonyltransferase: Sa4125_15780.
  Acetyl-CoA <=> Malonyl-CoA. ATP + Acetyl-CoA + HCO3- <=> ADP + Orthophosphate + Malonyl-CoA (R00742, EC 6.4.1.2). Catalysed by acetyl-CoA carboxylase, biotin carboxylase subunit: Sa4125_20410, Sa4125_46740; acetyl-CoA carboxylase carboxyl transferase subunit alpha: accA (Sa4125_36550); acetyl-CoA carboxylase carboxyl transferase subunit beta: accD (Sa4125_44700); acetyl-CoA carboxylase biotin carboxyl carrier protein: accC2 (Sa4125_20420), Sa4125_46730; acetyl-CoA/propionyl-CoA/long-chain acyl-CoA carboxylase, biotin carboxylase, biotin carboxyl carrier protein: Sa4125_47170.
  Acetate <=> Acetyl-CoA. ATP + Acetate + CoA <=> AMP + Diphosphate + Acetyl-CoA (R00235, EC 6.2.1.1). Catalysed by acetyl-CoA synthetase: acsA (Sa4125_43800).
  Malonyl-CoA <=> Dodecanoyl-[acyl-carrier protein]. Malonyl-CoA + Acetyl-CoA <=> Dodecanoyl-[acyl-carrier protein] (R11671). Catalysed by 3-oxoacyl-[acyl-carrier protein] reductase: Sa4125_08920, Sa4125_15790, Sa4125_24230, Sa4125_32150, Sa4125_35240, Sa4125_40060, fabG (Sa4125_47270); enoyl-[acyl-carrier protein] reductase I: fabI3 (Sa4125_06270), fabI2 (Sa4125_46360); [acyl-carrier-protein] S-malonyltransferase: Sa4125_15780.
  L-Aspartate <=> Oxaloacetate. L-Aspartate + 2-Oxoglutarate <=> Oxaloacetate + L-Glutamate (R00355, EC 2.6.1.1). Catalysed by aspartate aminotransferase: aatA.
  Oxaloacetate <=> Phosphoenolpyruvate. ATP + Oxaloacetate <=> ADP + Phosphoenolpyruvate + CO2 (R00341, EC 4.1.1.49). Catalysed by phosphoenolpyruvate carboxykinase (ATP): pckA (Sa4125_45790).
  Phosphoenolpyruvate + Glycerone <=> Pyruvate + Glycerone phosphate (R01012, EC 2.7.1.121). Catalysed by phosphoenolpyruvate---glycerone phosphotransferase subunit DhaK: Sa4125_07160.
  Pyruvate <=> Phosphoenolpyruvate. ATP + Pyruvate <=> ADP + Phosphoenolpyruvate (R00200, EC 2.7.1.40). Catalysed by pyruvate kinase: Sa4125_10550.
  Pyruvate <=> Acetyl-CoA. Pyruvate + CoA + NAD+ <=> Acetyl-CoA + CO2 + NADH + H+ (R00209, EC 1.2.1.104). Catalysed by pyruvate dehydrogenase E1 component subunit alpha: pdhA (Sa4125_22190); pyruvate dehydrogenase E1 component subunit beta: Sa4125_22180; dihydrolipoyl dehydrogenase: lpdA1, lpdA2; pyruvate dehydrogenase E2 component (dihydrolipoyllysine-residue acetyltransferase): pdhC (Sa4125_22170).
  L-Tyrosine <=> 3-(4-Hydroxyphenyl)pyruvate. L-Tyrosine + 2-Oxoglutarate <=> 3-(4-Hydroxyphenyl)pyruvate + L-Glutamate (R00734, EC 2.6.1.1, 2.6.1.9). Catalysed by aspartate aminotransferase: aatA; histidinol-phosphate aminotransferase: Sa4125_13000, hisC.
  Geranylgeranyl diphosphate <=> Phytyl diphosphate. Geranylgeranyl diphosphate + 3 H+ + 3 NADPH <=> Phytyl diphosphate + 3 NADP+ (R02063, EC 1.3.1.83). Catalysed by geranylgeranyl diphosphate/geranylgeranyl-bacteriochlorophyllide a reductase: Sa4125_27490.
  all-trans-Neurosporene <=> Chloroxanthin. all-trans-Neurosporene + H2O <=> Chloroxanthin (R07532, EC 4.2.1.131). Catalysed by carotenoid 1,2-hydratase: Sa4125_27800.
  Chloroxanthin <=> 3,4-Dihydrospheroidene. Chloroxanthin + S-Adenosyl-L-methionine <=> 3,4-Dihydrospheroidene + S-Adenosyl-L-homocysteine (R07533, EC 2.1.1.210). Catalysed by demethylspheroidene O-methyltransferase: Sa4125_27770.
  Chloroxanthin <=> Demethylspheroidene (R07534, EC 1.3.99.27). Catalysed by 1-hydroxycarotenoid 3,4-desaturase: Sa4125_27790.
  Demethylspheroidene <=> Spheroidene. Demethylspheroidene + S-Adenosyl-L-methionine <=> Spheroidene + S-Adenosyl-L-homocysteine (R07535, EC 2.1.1.210). Catalysed by demethylspheroidene O-methyltransferase: Sa4125_27770.
  Spheroidene <=> Hydroxyspheroidene. Spheroidene + H2O <=> Hydroxyspheroidene (R07536, EC 4.2.1.131). Catalysed by carotenoid 1,2-hydratase: Sa4125_27800.
  Spheroidenone <=> Hydroxyspheroidenone. Spheroidenone + H2O <=> Hydroxyspheroidenone (R07539, EC 4.2.1.131). Catalysed by carotenoid 1,2-hydratase: Sa4125_27800.
  Dimethylallyl diphosphate <=> tRNA containing 6-isopentenyladenosine. Dimethylallyl diphosphate + tRNA adenine <=> Diphosphate + tRNA containing 6-isopentenyladenosine (R01122, EC 2.5.1.75). Catalysed by tRNA dimethylallyltransferase: miaA (Sa4125_30670).
  Dimethylallyl diphosphate <=> 1-Hydroxy-2-methyl-2-butenyl 4-diphosphate. Dimethylallyl diphosphate + 2 Oxidized ferredoxin + H2O <=> 1-Hydroxy-2-methyl-2-butenyl 4-diphosphate + 2 Reduced ferredoxin + 2 H+ (R08210, EC 1.17.7.4). Catalysed by 4-hydroxy-3-methylbut-2-en-1-yl diphosphate reductase: ispH.
  Menaquinone <=> Menaquinol. Menaquinone + H+ + NADH <=> Menaquinol + NAD+ (R02964, EC 1.6.5.2). Catalysed by NAD(P)H dehydrogenase (quinone): Sa4125_18520.
  Isochorismate <=> Salicylate. Isochorismate <=> Salicylate + Pyruvate (R06602, EC 4.2.99.21). Catalysed by isochorismate pyruvate lyase: Sa4125_20340.
  Phylloquinol <=> Phylloquinone. Phylloquinone + NADH + H+ <=> Phylloquinol + NAD+ (R03816, EC 1.6.5.2). Catalysed by NAD(P)H dehydrogenase (quinone): Sa4125_18520.
  2-Oxoglutarate <=> Succinyl-CoA. 2-Oxoglutarate + CoA + NAD+ <=> Succinyl-CoA + CO2 + NADH + H+ (R08549, EC 1.2.1.105). Catalysed by 2-oxoglutarate dehydrogenase E1 component: sucA (Sa4125_43470); dihydrolipoyl dehydrogenase: lpdA1, lpdA2; 2-oxoglutarate dehydrogenase E2 component (dihydrolipoamide succinyltransferase): Sa4125_43460.
  L-Glutamate <=> 2-Oxoglutarate. 2 L-Glutamate + NADP+ <=> L-Glutamine + 2-Oxoglutarate + NADPH + H+ (R00114, EC 1.4.1.13). Catalysed by glutamate synthase (NADPH) large chain: Sa4125_10340; glutamate synthase (NADPH) small chain: Sa4125_10360.
  L-Glutamate <=> L-Glutamyl 5-phosphate. ATP + L-Glutamate <=> ADP + L-Glutamyl 5-phosphate (R00239, EC 2.7.2.11). Catalysed by glutamate 5-kinase: proB (Sa4125_41450).
  L-Glutamate <=> N-Acetyl-L-glutamate. Acetyl-CoA + L-Glutamate <=> CoA + N-Acetyl-L-glutamate (R00259, EC 2.3.1.1). Catalysed by glutamate N-acetyltransferase / amino-acid N-acetyltransferase: argJ (Sa4125_36510).
  N-Acetyl-L-glutamate <=> N-Acetyl-L-glutamate 5-phosphate. ATP + N-Acetyl-L-glutamate <=> ADP + N-Acetyl-L-glutamate 5-phosphate (R02649, EC 2.7.2.8). Catalysed by acetylglutamate kinase: argB (Sa4125_02350).
  Uroporphyrinogen I <=> Coproporphyrinogen I. Uroporphyrinogen I <=> Coproporphyrinogen I + 4 CO2 (R04972, EC 4.1.1.37). Catalysed by uroporphyrinogen decarboxylase: hemE.
  Protoporphyrin <=> Magnesium protoporphyrin. ATP + Protoporphyrin + Magnesium cation + H2O <=> ADP + Orthophosphate + Magnesium protoporphyrin + 2 H+ (R03877, EC 6.6.1.1). Catalysed by magnesium chelatase subunit H: bchH (Sa4125_27560); magnesium chelatase subunit D: Sa4125_27820; magnesium chelatase subunit I: Sa4125_27830.
  Magnesium protoporphyrin <=> Magnesium protoporphyrin monomethyl ester. S-Adenosyl-L-methionine + Magnesium protoporphyrin <=> S-Adenosyl-L-homocysteine + Magnesium protoporphyrin monomethyl ester (R04237, EC 2.1.1.11). Catalysed by magnesium-protoporphyrin O-methyltransferase: Sa4125_27580.
  Magnesium protoporphyrin monomethyl ester <=> 13(1)-Hydroxy-magnesium-protoporphyrin IX 13-monomethyl ester. Magnesium protoporphyrin monomethyl ester + NADPH + H+ + Oxygen <=> 13(1)-Hydroxy-magnesium-protoporphyrin IX 13-monomethyl ester + NADP+ + H2O (R06265, EC 1.14.13.81). Catalysed by magnesium-protoporphyrin IX monomethyl ester (oxidative) cyclase: acsF (Sa4125_27640).
  13(1)-Hydroxy-magnesium-protoporphyrin IX 13-monomethyl ester <=> 13(1)-Oxo-magnesium-protoporphyrin IX 13-monomethyl ester. 13(1)-Hydroxy-magnesium-protoporphyrin IX 13-monomethyl ester + NADPH + H+ + Oxygen <=> 13(1)-Oxo-magnesium-protoporphyrin IX 13-monomethyl ester + NADP+ + 2 H2O (R06266, EC 1.14.13.81). Catalysed by magnesium-protoporphyrin IX monomethyl ester (oxidative) cyclase: acsF.
  13(1)-Oxo-magnesium-protoporphyrin IX 13-monomethyl ester <=> Divinylprotochlorophyllide. 13(1)-Oxo-magnesium-protoporphyrin IX 13-monomethyl ester + NADPH + H+ + Oxygen <=> Divinylprotochlorophyllide + NADP+ + 2 H2O (R06267, EC 1.14.13.81). Catalysed by magnesium-protoporphyrin IX monomethyl ester (oxidative) cyclase: acsF.
  Heme <=> Heme O. Heme + H2O + trans,trans-Farnesyl diphosphate <=> Heme O + Diphosphate (R07411, EC 2.5.1.141). Catalysed by heme o synthase: ctaB (Sa4125_06360).
  Heme O <=> Heme A. Heme O + H2O + 2 Acceptor <=> Heme A + 2 Reduced acceptor (R07412, EC 1.17.99.9). Catalysed by heme a synthase: ctaA (Sa4125_16320).
  3-Phospho-D-glycerate <=> 3-Phospho-D-glyceroyl phosphate. ATP + 3-Phospho-D-glycerate <=> ADP + 3-Phospho-D-glyceroyl phosphate (R01512, EC 2.7.2.3). Catalysed by phosphoglycerate kinase: pgk (Sa4125_04090).
  3-Phospho-D-glycerate <=> 3-Phosphonooxypyruvate. 3-Phospho-D-glycerate + NAD+ <=> 3-Phosphonooxypyruvate + NADH + H+ (R01513, EC 1.1.1.95). Catalysed by D-3-phosphoglycerate dehydrogenase / 2-oxoglutarate reductase: Sa4125_07830, serA (Sa4125_41270).
  L-Serine <=> Pyruvate. L-Serine <=> Pyruvate + Ammonia (R00220, EC 4.3.1.17, 4.3.1.19). Catalysed by L-serine dehydratase: sda (Sa4125_42560); threonine dehydratase: ilvA (Sa4125_18550), Sa4125_45410.
  L-Serine <=> O-Phospho-L-serine. O-Phospho-L-serine + H2O <=> L-Serine + Orthophosphate (R00582, EC 3.1.3.3). Catalysed by phosphoserine phosphatase: Sa4125_30680.
  O-Phospho-L-serine <=> 3-Phosphonooxypyruvate. O-Phospho-L-serine + 2-Oxoglutarate <=> 3-Phosphonooxypyruvate + L-Glutamate (R04173, EC 2.6.1.52). Catalysed by phosphoserine aminotransferase: Sa4125_07810.
  L-Cystathionine <=> L-Homocysteine. L-Cystathionine + H2O <=> L-Homocysteine + Ammonia + Pyruvate (R01286, EC 4.4.1.13). Catalysed by cysteine-S-conjugate beta-lyase: metC (Sa4125_24790).
  L-Homocysteine <=> L-Methionine. 5-Methyltetrahydrofolate + L-Homocysteine <=> Tetrahydrofolate + L-Methionine (R00946, EC 2.1.1.13). Catalysed by 5-methyltetrahydrofolate--homocysteine methyltransferase: Sa4125_32160.
  2-(2'-Methylthio)ethylmalic acid <=> 3-(2'-Methylthio)ethylmalic acid (R08620, EC 4.2.1.170). Catalysed by 3-isopropylmalate/(R)-2-methylmalate dehydratase large subunit: leuC.
  2-Oxo-5-methylthiopentanoic acid <=> Homomethionine. 2-Oxo-5-methylthiopentanoic acid + L-Amino acid <=> Homomethionine + 2-Oxo acid (R08622, EC 2.6.1.-). Catalysed by branched-chain amino acid aminotransferase: Sa4125_33420, Sa4125_35380.
  D-Glycerate <=> 2-Phospho-D-glycerate. D-Glycerate + ATP <=> 2-Phospho-D-glycerate + ADP (R08572, EC 2.7.1.165). Catalysed by glycerate 2-kinase: Sa4125_03960.
  2-Phospho-D-glycerate <=> Phosphoenolpyruvate. 2-Phospho-D-glycerate <=> Phosphoenolpyruvate + H2O (R00658, EC 4.2.1.11). Catalysed by enolase 1/2/3: eno (Sa4125_22220).
  2-Phospho-D-glycerate <=> 3-Phospho-D-glycerate (R01518, EC 5.4.2.11). Catalysed by 2,3-bisphosphoglycerate-dependent phosphoglycerate mutase: gpmA (Sa4125_00630).
  Ammonia <=> L-Glutamine. L-Glutamine + H2O <=> L-Glutamate + Ammonia (R00256, EC 3.5.1.2, 6.3.5.5). Catalysed by glutaminase: glsA (Sa4125_03260); carbamoyl-phosphate synthase large subunit: carB; carbamoyl-phosphate synthase small subunit: carA; phosphoribosylformylglycinamidine synthase subunit PurQ / glutaminase: purQ (Sa4125_26060).
  L-Proline <=> (S)-1-Pyrroline-5-carboxylate. L-Proline + NAD+ <=> (S)-1-Pyrroline-5-carboxylate + NADH + H+ (R01248, EC 1.5.1.2). Catalysed by pyrroline-5-carboxylate reductase: proC (Sa4125_33480).
  L-Proline <=> (S)-1-Pyrroline-5-carboxylate. L-Proline + NADP+ <=> (S)-1-Pyrroline-5-carboxylate + NADPH + H+ (R01251, EC 1.5.1.2). Catalysed by pyrroline-5-carboxylate reductase: proC.
  L-Proline <=> (S)-1-Pyrroline-5-carboxylate. L-Proline + Quinone <=> (S)-1-Pyrroline-5-carboxylate + Hydroquinone (R01253, EC 1.5.5.2). Catalysed by RHH-type transcriptional regulator, proline utilization regulon repressor / proline dehydrogenase / delta 1-pyrroline-5-carboxylate dehydrogenase: putA (Sa4125_34090).
  ATP + Glycerol <=> ADP + sn-Glycerol 3-phosphate (R00847, EC 2.7.1.30). Catalysed by glycerol kinase: glpK (Sa4125_14230).
  CDP-diacylglycerol <=> Phosphatidylserine. CDP-diacylglycerol + L-Serine <=> CMP + Phosphatidylserine (R01800, EC 2.7.8.8). Catalysed by CDP-diacylglycerol---serine O-phosphatidyltransferase: pssA (Sa4125_15610).
  Phosphatidylserine <=> Phosphatidylethanolamine. Phosphatidylserine <=> Phosphatidylethanolamine + CO2 (R02055, EC 4.1.1.65). Catalysed by phosphatidylserine decarboxylase: psd (Sa4125_15600).
  Phosphatidate <=> CDP-diacylglycerol. CTP + Phosphatidate <=> Diphosphate + CDP-diacylglycerol (R01799, EC 2.7.7.41). Catalysed by phosphatidate cytidylyltransferase: Sa4125_09860, Sa4125_22510.
  CDP-diacylglycerol <=> Phosphatidylcholine. CDP-diacylglycerol + Choline <=> CMP + Phosphatidylcholine (R05794, EC 2.7.8.24). Catalysed by phosphatidylcholine synthase: pcs (Sa4125_21180).
  Phosphatidate <=> 1-Acyl-sn-glycerol 3-phosphate. Phosphatidate + CoA <=> 1-Acyl-sn-glycerol 3-phosphate + Acyl-CoA (R02241, EC 2.3.1.51). Catalysed by 1-acyl-sn-glycerol-3-phosphate acyltransferase: Sa4125_36820.
  Phosphatidylethanolamine <=> Phosphatidyl-N-methylethanolamine. S-Adenosyl-L-methionine + Phosphatidylethanolamine <=> S-Adenosyl-L-homocysteine + Phosphatidyl-N-methylethanolamine (R02056, EC 2.1.1.17). Catalysed by phosphatidylethanolamine/phosphatidyl-N-methylethanolamine N-methyltransferase: pmtA (Sa4125_45030).
  Phosphatidyl-N-methylethanolamine <=> Phosphatidyl-N-dimethylethanolamine. S-Adenosyl-L-methionine + Phosphatidyl-N-methylethanolamine <=> S-Adenosyl-L-homocysteine + Phosphatidyl-N-dimethylethanolamine (R03424, EC 2.1.1.71). Catalysed by phosphatidylethanolamine/phosphatidyl-N-methylethanolamine N-methyltransferase: pmtA.
  Phosphatidyl-N-dimethylethanolamine <=> Phosphatidylcholine. S-Adenosyl-L-methionine + Phosphatidyl-N-dimethylethanolamine <=> S-Adenosyl-L-homocysteine + Phosphatidylcholine (R01320, EC 2.1.1.71). Catalysed by phosphatidylethanolamine/phosphatidyl-N-methylethanolamine N-methyltransferase: pmtA.
  ADP <=> ATP. ATP + NDP <=> ADP + Nucleoside triphosphate (R00331, EC 2.7.4.6). Catalysed by nucleoside-diphosphate kinase: ndk (Sa4125_13210).
  L-Glutamate 5-semialdehyde <=> L-Glutamyl 5-phosphate. L-Glutamate 5-semialdehyde + Orthophosphate + NADP+ <=> L-Glutamyl 5-phosphate + NADPH + H+ (R03313, EC 1.2.1.41). Catalysed by glutamate-5-semialdehyde dehydrogenase: proA (Sa4125_41460).
  N-Acetyl-L-glutamate 5-semialdehyde <=> N-Acetyl-L-glutamate 5-phosphate. N-Acetyl-L-glutamate 5-semialdehyde + Orthophosphate + NADP+ <=> N-Acetyl-L-glutamate 5-phosphate + NADPH + H+ (R03443, EC 1.2.1.38). Catalysed by N-acetyl-gamma-glutamyl-phosphate reductase: argC (Sa4125_16330).
  L-Ornithine <=> Putrescine. L-Ornithine <=> Putrescine + CO2 (R00670, EC 4.1.1.17). Catalysed by ornithine decarboxylase: Sa4125_31520, Sa4125_35980.
  L-Ornithine <=> L-Proline. L-Ornithine <=> L-Proline + Ammonia (R00671, EC 4.3.1.12). Catalysed by ornithine cyclodeaminase: Sa4125_08580.
  sn-Glycerol 3-phosphate <=> Glycerone phosphate. sn-Glycerol 3-phosphate + NAD+ <=> Glycerone phosphate + NADH + H+ (R00842, EC 1.1.1.94). Catalysed by glycerol-3-phosphate dehydrogenase (NAD(P)+): gpsA (Sa4125_42400).
  sn-Glycerol 3-phosphate <=> Glycerone phosphate. sn-Glycerol 3-phosphate + NADP+ <=> Glycerone phosphate + NADPH + H+ (R00844, EC 1.1.1.94). Catalysed by glycerol-3-phosphate dehydrogenase (NAD(P)+): gpsA.
  sn-Glycerol 3-phosphate <=> Glycerone phosphate. sn-Glycerol 3-phosphate + FAD <=> Glycerone phosphate + FADH2 (R00848, EC 1.1.5.3). Catalysed by glycerol-3-phosphate dehydrogenase: glpD (Sa4125_14310).
